# Arginine biosynthesis - Enterobacter sp. ODB01
KEGG pathway end00220
Organism: Enterobacter sp. ODB01 (Prokaryotes > Bacteria > Enterobacteria > Enterobacter)
Genes are placed on KEGG's reference pathway by orthology. The organism may not use every step.
Class: Metabolism > Amino acid metabolism

## Ornithine biosynthesis, glutamate => ornithine (module M00028, complete in this genome)
1. L-Glutamate => N-Acetyl-L-glutamate. Acetyl-CoA + L-Glutamate <=> CoA + N-Acetyl-L-glutamate (R00259, EC 2.3.1.1). Catalysed by amino-acid N-acetyltransferase: A4308_02685.
2. N-Acetyl-L-glutamate => N-Acetyl-L-glutamate 5-phosphate. ATP + N-Acetyl-L-glutamate <=> ADP + N-Acetyl-L-glutamate 5-phosphate (R02649, EC 2.7.2.8). Catalysed by acetylglutamate kinase: A4308_06515.
3. N-Acetyl-L-glutamate 5-phosphate => N-Acetyl-L-glutamate 5-semialdehyde. N-Acetyl-L-glutamate 5-semialdehyde + Orthophosphate + NADP+ <=> N-Acetyl-L-glutamate 5-phosphate + NADPH + H+ (R03443, EC 1.2.1.38). Catalysed by N-acetyl-gamma-glutamyl-phosphate reductase: A4308_06520.
4. N-Acetyl-L-glutamate 5-semialdehyde => N-Acetylornithine. N-Acetylornithine + 2-Oxoglutarate <=> N-Acetyl-L-glutamate 5-semialdehyde + L-Glutamate (R02283, EC 2.6.1.11). Catalysed by acetylornithine/N-succinyldiaminopimelate aminotransferase: argD (A4308_05285).
5. N-Acetylornithine => L-Ornithine. N-Acetylornithine + H2O <=> Acetate + L-Ornithine (R00669, EC 3.5.1.16). Catalysed by acetylornithine deacetylase: A4308_06525.

## Arginine biosynthesis, ornithine => arginine (module M00844, complete in this genome)
1. Carbamoyl phosphate + L-Ornithine => L-Citrulline. Carbamoyl phosphate + L-Ornithine <=> Orthophosphate + L-Citrulline (R01398, EC 2.1.3.3). Catalysed by ornithine carbamoyltransferase: A4308_00260, A4308_00305.
2. L-Citrulline + L-Aspartate => N-(L-Arginino)succinate. ATP + L-Citrulline + L-Aspartate <=> AMP + Diphosphate + N-(L-Arginino)succinate (R01954, EC 6.3.4.5). Catalysed by argininosuccinate synthase: A4308_04250.
3. N-(L-Arginino)succinate => L-Arginine + Fumarate. N-(L-Arginino)succinate <=> Fumarate + L-Arginine (R01086, EC 4.3.2.1). Catalysed by argininosuccinate lyase: A4308_06510.

## Further reactions
N-Acetyl-L-citrulline => L-Citrulline. N-Acetyl-L-citrulline + H2O <=> Acetate + L-Citrulline (R09107, EC 3.5.1.16). Catalysed by acetylornithine deacetylase: A4308_06525.
Ammonia => L-Glutamine. ATP + L-Glutamate + Ammonia <=> ADP + Orthophosphate + L-Glutamine (R00253, EC 6.3.1.2). Catalysed by glutamine synthetase: glnA (A4308_06925).
Ammonia <=> Carbamoyl phosphate. ATP + Ammonia + HCO3- <=> ADP + Carbamoyl phosphate + H2O (R00150, EC 2.7.2.2). Catalysed by carbamate kinase: A4308_00300, A4308_01960.
L-Glutamate <=> Ammonia. L-Glutamate + NADP+ + H2O <=> 2-Oxoglutarate + Ammonia + NADPH + H+ (R00248, EC 1.4.1.4). Catalysed by glutamate dehydrogenase (NADP+): A4308_13645.
L-Arginine <=> L-Citrulline. L-Arginine + H2O <=> L-Citrulline + Ammonia (R00552, EC 3.5.3.6). Catalysed by arginine deiminase: A4308_00295.
L-Glutamine => Ammonia. L-Glutamine + H2O <=> L-Glutamate + Ammonia (R00256, EC 3.5.1.2). Catalysed by glutaminase: A4308_15680.
Urea => Ammonia + HCO3-. Urea + 2 H2O <=> HCO3- + 2 Ammonia (R13420, EC 3.5.1.5). Catalysed by urease subunit alpha: ureC (A4308_03730); urease subunit beta: ureB (A4308_03725); urease subunit gamma: ureA (A4308_03720).
2-Oxoglutarate => L-Glutamate. L-Alanine + 2-Oxoglutarate <=> Pyruvate + L-Glutamate (R00258, EC 2.6.1.2). Catalysed by alanine-synthesizing transaminase: A4308_20160.
2-Oxoglutarate => L-Glutamate. L-Aspartate + 2-Oxoglutarate <=> Oxaloacetate + L-Glutamate (R00355, EC 2.6.1.1). Catalysed by aspartate aminotransferase: A4308_11590.

## Modules complete in this genome
Ornithine biosynthesis, glutamate => ornithine (M00028)
Arginine biosynthesis, ornithine => arginine (M00844)
